SRR9219986.asm1 (Gibbons-Lab/2021_microbiome_course_data): penicillin breakdown
Organism: an organism or community that the file does not name
3 reactions and 4 genes.
The model file names no subsystems; reactions are grouped by the subsystem or pathway that their identifiers have in BiGG, VMH, KEGG or MetaCyc, so a group may be only a fragment of its pathway.

reaction | equation | compartment | EC | gene rule | PMID
6 aminopenicillanic acid transport via outer membrane porin | 6 Aminopenicillanic acid [extracellular space] ⇌ 6 Aminopenicillanic acid [periplasm] | several | - | k141_206_27 or k141_251_40 or k141_27_101 or k141_91_69 | -
Penicillin Amidase | H2O + Penicillin G C16H18N2O4S ⇌ 6 Aminopenicillanic acid + Phenylacetic acid | periplasm | 3.5.1.11 | - | -
Penicillin transport via outer membrane porin | Penicillin G C16H18N2O4S [extracellular space] ⇌ Penicillin G C16H18N2O4S [periplasm] | several | - | k141_206_27 or k141_251_40 or k141_27_101 or k141_91_69 | -

Genes: k141_206_27, k141_251_40, k141_27_101, k141_91_69